Pathway: Sulfur cycle - Rhodopseudomonas palustris DX-1
KEGG pathway rpx01320
Organism: Rhodopseudomonas palustris DX-1 (Prokaryotes > Bacteria > Alphaproteobacteria > Rhodopseudomonas)
Derived from the reference map by orthology, which does not show that the pathway is active here.
Only part of this genome's gene assignments is listed here.
Class: Pathway map

Assimilatory sulfate reduction, sulfate => H2S (module M00176, complete in this genome):
Step 1: Sulfate => Adenylyl sulfate. ATP + Sulfate <=> Diphosphate + Adenylyl sulfate (R00529, EC 2.7.7.4). Catalysed by bifunctional enzyme CysN/CysC: Rpdx1_0803; sulfate adenylyltransferase subunit 2: Rpdx1_0802.
Step 2: Adenylyl sulfate => 3'-Phosphoadenylyl sulfate. ATP + Adenylyl sulfate <=> ADP + 3'-Phosphoadenylyl sulfate (R00509, EC 2.7.1.25). Catalysed by bifunctional enzyme CysN/CysC: Rpdx1_0803.
Step 3: 3'-Phosphoadenylyl sulfate => Sulfite. Thioredoxin + 3'-Phosphoadenylyl sulfate <=> Thioredoxin disulfide + Sulfite + Adenosine 3',5'-bisphosphate (R02021, EC 1.8.4.8). Catalysed by phosphoadenosine phosphosulfate reductase: Rpdx1_0801.
Step 4: Sulfite => Hydrogen sulfide. Hydrogen sulfide + 3 NADP+ + 3 H2O <=> Sulfite + 3 NADPH + 3 H+ (R00858, EC 1.8.1.2). Catalysed by sulfite reductase (NADPH) flavoprotein alpha-component: Rpdx1_1639; sulfite reductase (NADPH) hemoprotein beta-component: Rpdx1_4430.

Further reactions:
* Thiosulfate => Tetrathionate. 2 Thiosulfate + 2 Ferricytochrome c <=> Tetrathionate + 2 Ferrocytochrome c (R00029, EC 1.8.2.2). Catalysed by thiosulfate dehydrogenase: Rpdx1_3506.
* Thiosulfate => Sulfate. Thiosulfate + 5 H2O + 8 Ferricytochrome c <=> 2 Sulfate + 8 Ferrocytochrome c + 10 H+ (R10151). Catalysed by L-cysteine S-thiosulfotransferase: Rpdx1_3146; L-cysteine S-thiosulfotransferase: Rpdx1_3147; S-sulfosulfanyl-L-cysteine sulfohydrolase: Rpdx1_3143; sulfane dehydrogenase subunit SoxC: Rpdx1_3142; S-disulfanyl-L-cysteine oxidoreductase SoxD: Rpdx1_3141.
* Hydrogen sulfide => Sulfur. Hydrogen sulfide + 2 Ferricytochrome c <=> Sulfur + 2 Ferrocytochrome c + 2 H+ (R09499, EC 1.8.2.3). Catalysed by sulfide dehydrogenase [flavocytochrome c] flavoprotein chain: Rpdx1_3137, Rpdx1_3138.
* Hydrogen sulfide => L-Cysteine. O-Acetyl-L-serine + Hydrogen sulfide <=> L-Cysteine + Acetate (R00897, EC 2.5.1.47). Catalysed by cysteine synthase: Rpdx1_0638, Rpdx1_2903, Rpdx1_3176.

Modules complete in this genome:
* Cysteine biosynthesis, serine => cysteine (M00021)
* Assimilatory sulfate reduction, sulfate => H2S (M00176)
* Sulfur oxidation, SOX system, thiosulfate => sulfate (M00595)
